# Cardiolipin Biosynthesis CL(18:2(9Z,12Z)/18:1(9Z)/22:5(7Z,10Z,13Z,16Z,19Z)/22:5(4Z,7Z,10Z,13Z,16Z)) (SMP0071282, PW072298)

Organism: Mus musculus
Category: Metabolic
Propagated by homology from PW030263

## Description
Cardiolipin (CL) is an important component of the inner mitochondrial membrane where it constitutes about 20% of the total lipid composition. It is essential for the optimal function of numerous enzymes that are involved in mitochondrial energy metabolism (Wikipedia). Cardiolipin biosynthesis occurs mainly in the mitochondria, but there also exists an alternative synthesis route for CDP-diacylglycerol that takes place in the endoplasmic reticulum. This second route may supplement this pathway. All membrane-localized enzymes are coloured dark green in the image. First, dihydroxyacetone phosphate (or glycerone phosphate) from glycolysis is used by the cytosolic enzyme glycerol-3-phosphate dehydrogenase [NAD(+)] to synthesize sn-glycerol 3-phosphate. Second, the mitochondrial outer membrane enzyme glycerol-3-phosphate acyltransferase esterifies an acyl-group to the sn-1 position of sn-glycerol 3-phosphate to form 1-acyl-sn-glycerol 3-phosphate (lysophosphatidic acid or LPA). Third, the enzyme 1-acyl-sn-glycerol-3-phosphate acyltransferase converts LPA into phosphatidic acid (PA or 1,2-diacyl-sn-glycerol 3-phosphate) by esterifying an acyl-group to the sn-2 position of the glycerol backbone. PA is then transferred to the inner mitochondrial membrane to continue cardiolipin synthesis. Fourth, magnesium-dependent phosphatidate cytidylyltransferase catalyzes the conversion of PA into CDP-diacylglycerol. Fifth, CDP-diacylglycerol--glycerol-3-phosphate 3-phosphatidyltransferase synthesizes phosphatidylglycerophosphate (PGP). Sixth, phosphatidylglycerophosphatase and protein-tyrosine phosphatase dephosphorylates PGP to form phosphatidylglycerol (PG). Last, cardiolipin synthase catalyzes the synthesis of cardiolipin by transferring a phosphatidyl group from a second CDP-diacylglycerol to PG. It requires a divalent metal cation cofactor.

## Reactions
1. NADH + Dihydroxyacetone phosphate + Hydrogen Ion => NAD + Glycerol 3-phosphate; catalysed by Glycerol-3-phosphate dehydrogenase [NAD(+)], cytoplasmic (Gpd1)
2. Linoleoyl-CoA + Glycerol 3-phosphate => Coenzyme A + LPA(18:2(9Z,12Z)/0:0); catalysed by Glycerol-3-phosphate acyltransferase 1, mitochondrial (Gpam)
3. Oleoyl-CoA + LPA(18:2(9Z,12Z)/0:0) => Coenzyme A + PA(18:2(9Z,12Z)/18:1(9Z)); catalysed by 1-acyl-sn-glycerol-3-phosphate acyltransferase epsilon (Agpat5)
4. Transport: PA(18:2(9Z,12Z)/18:1(9Z)) [Mitochondrial Outer Membrane] => PA(18:2(9Z,12Z)/18:1(9Z)) [Mitochondrial Inner Membrane]
5. Cytidine triphosphate + PA(18:2(9Z,12Z)/18:1(9Z)) => CDP-DG(18:2(9Z,12Z)/18:1(9Z)) + Pyrophosphate; catalysed by Phosphatidate cytidylyltransferase 2 (Cds2); EC 2.7.7.41
6. CDP-DG(18:2(9Z,12Z)/18:1(9Z)) + Glycerol 3-phosphate => Cytidine monophosphate + PGP(18:2(9Z,12Z)/18:1(9Z)); catalysed by CDP-diacylglycerol--glycerol-3-phosphate 3-phosphatidyltransferase, mitochondrial (Pgs1); EC 2.7.8.5
7. Water + PGP(18:2(9Z,12Z)/18:1(9Z)) => PG(18:2(9Z,12Z)/18:1(9Z)) + Phosphate; catalysed by Phosphatidylglycerophosphatase and protein-tyrosine phosphatase 1 (Ptpmt1)
8. PG(18:2(9Z,12Z)/18:1(9Z)) + CDP-DG(22:5(7Z,10Z,13Z,16Z,19Z)/22:5(4Z,7Z,10Z,13Z,16Z)) => Cytidine monophosphate + CL(18:2(9Z,12Z)/18:1(9Z)/22:5(7Z,10Z,13Z,16Z,19Z)/22:5(4Z,7Z,10Z,13Z,16Z)); catalysed by Cardiolipin synthase (CMP-forming) (Crls1)

## Linked pathways
Glycolysis via Dihydroxyacetone phosphate

## Proteins
Glycerol-3-phosphate acyltransferase 1, mitochondrial (Gpam, Q61586); Phosphatidylglycerophosphatase and protein-tyrosine phosphatase 1 (Ptpmt1, Q66GT5); CDP-diacylglycerol--glycerol-3-phosphate 3-phosphatidyltransferase, mitochondrial (Pgs1, Q8BHF7); Phosphatidate cytidylyltransferase 2 (Cds2, Q99L43); 1-acyl-sn-glycerol-3-phosphate acyltransferase epsilon (Agpat5, Q9D1E8); Cardiolipin synthase (CMP-forming) (Crls1, Q80ZM8); Glycerol-3-phosphate dehydrogenase [NAD(+)], cytoplasmic (Gpd1, P13707)

## Metabolites
CDP-DG(18:2(9Z,12Z)/18:1(9Z)); CDP-DG(22:5(7Z,10Z,13Z,16Z,19Z)/22:5(4Z,7Z,10Z,13Z,16Z)); CL(18:2(9Z,12Z)/18:1(9Z)/22:5(7Z,10Z,13Z,16Z,19Z)/22:5(4Z,7Z,10Z,13Z,16Z)); Coenzyme A; Cytidine monophosphate; Cytidine triphosphate; Dihydroxyacetone phosphate; Glycerol 3-phosphate; Hydrogen Ion; LPA(18:2(9Z,12Z)/0:0); Linoleoyl-CoA; NAD; NADH; Oleoyl-CoA; PA(18:2(9Z,12Z)/18:1(9Z)); PG(18:2(9Z,12Z)/18:1(9Z)); PGP(18:2(9Z,12Z)/18:1(9Z)); Phosphate; Pyrophosphate; Water

## References
PMID 22409430